A KEGG organism pathway
Organism: Nymphalis io (European peacock) (Eukaryotes > Animals > Insects > Lepidoptera)
Genes are placed on KEGG's reference pathway by orthology. The organism may not use every step.
Only part of this genome's gene assignments is listed here.

Reaction sequence 1:
(1) ADP => dADP. dADP + Thioredoxin disulfide + H2O <=> Thioredoxin + ADP (R02017, EC 1.17.4.1). Catalysed by ribonucleoside-diphosphate reductase subunit M1: RnrL (126771110); ribonucleoside-diphosphate reductase subunit M2: RnrS (126768359).
(2) dADP <=> dATP. ATP + dADP <=> ADP + dATP (R01137, EC 2.7.4.6). Catalysed by nucleoside-diphosphate kinase: nmdyn-D7 (126768306), 126771684, awd (126779739).
(3) New starting compound: GDP => dGDP. dGDP + Thioredoxin disulfide + H2O <=> GDP + Thioredoxin (R02019, EC 1.17.4.1). Catalysed by ribonucleoside-diphosphate reductase subunit M1: RnrL; ribonucleoside-diphosphate reductase subunit M2: RnrS.
(4) dGDP <=> dGTP. ATP + dGDP <=> ADP + dGTP (R01857, EC 2.7.4.6). Catalysed by nucleoside-diphosphate kinase: nmdyn-D7, 126771684, awd.
(5) New starting compound: CDP => dCDP. dCDP + Thioredoxin disulfide + H2O <=> Thioredoxin + CDP (R02024, EC 1.17.4.1). Catalysed by ribonucleoside-diphosphate reductase subunit M1: RnrL; ribonucleoside-diphosphate reductase subunit M2: RnrS.
(6) dCDP <=> dCTP. ATP + dCDP <=> ADP + dCTP (R02326, EC 2.7.4.6). Catalysed by nucleoside-diphosphate kinase: nmdyn-D7, 126771684, awd.
(7) New starting compound: UDP <=> dUDP. dUDP + Thioredoxin disulfide + H2O <=> Thioredoxin + UDP (R02018, EC 1.17.4.1). Catalysed by ribonucleoside-diphosphate reductase subunit M1: RnrL; ribonucleoside-diphosphate reductase subunit M2: RnrS.
(8) dUDP <=> dUTP. ATP + dUDP <=> ADP + dUTP (R02331, EC 2.7.4.6). Catalysed by nucleoside-diphosphate kinase: nmdyn-D7, 126771684, awd.

Reaction sequence 2:
(1) AMP => IMP. AMP + H2O <=> IMP + Ammonia (R00181, EC 3.5.4.6). Catalysed by AMP deaminase: 126776045.
(2) IMP => Inosine. IMP + H2O <=> Inosine + Orthophosphate (R01126, EC 3.1.3.5). Catalysed by 5'-nucleotidase: Nt5b (126772181), 126777046.
(3) From the substrate of step 1: AMP => Adenosine. AMP + H2O <=> Adenosine + Orthophosphate (R00183, EC 3.1.3.5). Catalysed by 5'-nucleotidase: Nt5b, 126777046.
(4) Adenosine => Inosine. Adenosine + H2O <=> Inosine + Ammonia (R01560, EC 3.5.4.4). Catalysed by adenosine deaminase CECR1: 126775440, 126775441, 126775442.
(5) Inosine <=> Hypoxanthine. Inosine + Orthophosphate <=> Hypoxanthine + alpha-D-Ribose 1-phosphate (R01863, EC 2.4.2.1). Catalysed by purine-nucleoside phosphorylase: 126774561.
(6) Hypoxanthine => Xanthine. Hypoxanthine + NAD+ + H2O <=> Xanthine + NADH + H+ (R01768, EC 1.17.1.4). Catalysed by xanthine dehydrogenase/oxidase: 126769429, 126769431, 126769432, 126769434, 126769439, 126769560, ry (126771035), 126771036. Alternatively: Hypoxanthine + Oxygen + H2O <=> Xanthine + Hydrogen peroxide (R01769, EC 1.17.3.2). Catalysed by xanthine dehydrogenase/oxidase: 126769429, 126769431, 126769432, 126769434, 126769439, 126769560, ry, 126771036.
(7) Xanthine => Urate. Xanthine + NAD+ + H2O <=> Urate + NADH + H+ (R02103, EC 1.17.1.4). Catalysed by xanthine dehydrogenase/oxidase: 126769429, 126769431, 126769432, 126769434, 126769439, 126769560, ry, 126771036. Alternatively: Xanthine + H2O + Oxygen <=> Urate + Hydrogen peroxide (R02107, EC 1.17.3.2). Catalysed by xanthine dehydrogenase/oxidase: 126769429, 126769431, 126769432, 126769434, 126769439, 126769560, ry, 126771036.

Reaction sequence 3:
(1) UDP <=> dUDP. Reaction R02018 (RnrL, RnrS), as in step 7 of reaction sequence 1.
(2) dUDP <=> dUTP. Reaction R02331 (nmdyn-D7, 126771684, awd), as in step 8 of reaction sequence 1.
(3) dUTP => dUMP. dUTP + H2O <=> dUMP + Diphosphate (R02100, EC 3.6.1.23). Catalysed by dUTP diphosphatase: dUTPase (126776433).
(4) dUMP => dTMP. dUMP + 5,10-Methylenetetrahydrofolate <=> Dihydrofolate + dTMP (R02101, EC 2.1.1.45). Catalysed by thymidylate synthase: Tyms (126781722).
(5) dTMP => dTDP. ATP + dTMP <=> ADP + dTDP (R02094, EC 2.7.4.9). Catalysed by dTMP kinase: 126770917.
(6) dTDP <=> dTTP. ATP + dTDP <=> ADP + dTTP (R02093, EC 2.7.4.6). Catalysed by nucleoside-diphosphate kinase: nmdyn-D7, 126771684, awd.

Reaction sequence 4:
(1) IMP => N6-(1,2-Dicarboxyethyl)-AMP. GTP + IMP + L-Aspartate <=> GDP + Orthophosphate + N6-(1,2-Dicarboxyethyl)-AMP (R01135, EC 6.3.4.4). Catalysed by adenylosuccinate synthase: Adss (126776212).
(2) N6-(1,2-Dicarboxyethyl)-AMP => AMP. N6-(1,2-Dicarboxyethyl)-AMP <=> Fumarate + AMP (R01083, EC 4.3.2.2). Catalysed by adenylosuccinate lyase: Adsl (126770700).
(3) AMP <=> ADP. ATP + AMP <=> 2 ADP (R00127, EC 2.7.4.3). Catalysed by adenylate kinase: Ak2 (126769426), Ak1 (126781331); adenylate kinase: Ak6 (126772682). Alternatively: Nucleoside triphosphate + AMP <=> NDP + ADP (R00333, EC 2.7.4.10). Catalysed by nucleoside-triphosphate--adenylate kinase: Ak3 (126775747).
(4) ADP <=> ATP. ATP + NDP <=> ADP + Nucleoside triphosphate (R00331, EC 2.7.4.6). Catalysed by nucleoside-diphosphate kinase: nmdyn-D7, 126771684, awd.

Reaction sequence 5:
(1) IMP => Xanthosine 5'-phosphate. IMP + NAD+ + H2O <=> Xanthosine 5'-phosphate + NADH + H+ (R01130, EC 1.1.1.205). Catalysed by IMP dehydrogenase: ras (126781682).
(2) Xanthosine 5'-phosphate => GMP. ATP + Xanthosine 5'-phosphate + Ammonia <=> AMP + Diphosphate + GMP (R01230, EC 6.3.5.2). Catalysed by GMP synthase (glutamine-hydrolysing): bur (126771592). Alternatively: ATP + Xanthosine 5'-phosphate + L-Glutamine + H2O <=> AMP + Diphosphate + GMP + L-Glutamate (R01231, EC 6.3.5.2). Catalysed by GMP synthase (glutamine-hydrolysing): bur.
(3) GMP <=> GDP. ATP + GMP <=> ADP + GDP (R00332, EC 2.7.4.8). Catalysed by guanylate kinase: 126772206.
(4) GDP <=> GTP. ATP + GDP <=> ADP + GTP (R00330, EC 2.7.4.6). Catalysed by nucleoside-diphosphate kinase: nmdyn-D7, 126771684, awd.

Reaction sequence 6:
(1) UMP <=> UDP. ATP + UMP <=> ADP + UDP (R00158, EC 2.7.4.14). Catalysed by UMP-CMP kinase: Dak1 (126775180).
(2) UDP <=> UTP. ATP + UDP <=> ADP + UTP (R00156, EC 2.7.4.6). Catalysed by nucleoside-diphosphate kinase: nmdyn-D7, 126771684, awd.
(3) UTP => CTP. ATP + UTP + Ammonia <=> ADP + Orthophosphate + CTP (R00571, EC 6.3.4.2). Catalysed by CTP synthase: Ctps (126768913). Alternatively: ATP + UTP + L-Glutamine + H2O <=> ADP + Orthophosphate + CTP + L-Glutamate (R00573, EC 6.3.4.2). Catalysed by CTP synthase: Ctps.
(4) CTP <=> CDP. ATP + CDP <=> ADP + CTP (R00570, EC 2.7.4.6). Catalysed by nucleoside-diphosphate kinase: nmdyn-D7, 126771684, awd.

Reaction sequence 7:
(1) GMP => Guanosine. GMP + H2O <=> Guanosine + Orthophosphate (R01227, EC 3.1.3.5). Catalysed by 5'-nucleotidase: Nt5b, 126777046.
(2) Guanosine <=> Guanine. Guanosine + Orthophosphate <=> Guanine + alpha-D-Ribose 1-phosphate (R02147, EC 2.4.2.1). Catalysed by purine-nucleoside phosphorylase: 126774561.
(3) Guanine => Xanthine. Guanine + H2O <=> Xanthine + Ammonia (R01676, EC 3.5.4.3). Catalysed by guanine deaminase: 126776577.
(4) Xanthine => Urate. Reaction R02103 (126769429, 126769431, 126769432, 126769434, 126769439, 126769560, ry, 126771036), as in step 7 of reaction sequence 2. Alternatively: Reaction R02107 (126769429, 126769431, 126769432, 126769434, 126769439, 126769560, ry, 126771036), as in step 7 of reaction sequence 2.

Further reactions:
  Adenine <=> AMP. AMP + Diphosphate <=> Adenine + 5-Phospho-alpha-D-ribose 1-diphosphate (R00190, EC 2.4.2.7). Catalysed by adenine phosphoribosyltransferase: Aprt (126777718).
  GDP => GMP. GDP + H2O <=> GMP + Orthophosphate (R00328, EC 3.6.1.6). Catalysed by ectonucleoside triphosphate diphosphohydrolase 5/6: NTPase (126775249); soluble calcium-activated nucleotidase 1: 126770586.
  GMP => IMP. IMP + Ammonia + NADP+ <=> GMP + NADPH + H+ (R01134, EC 1.7.1.7). Catalysed by GMP reductase: 126777094.
  Deoxyguanosine => dGMP. ATP + Deoxyguanosine <=> ADP + dGMP (R01967, EC 2.7.1.145). Catalysed by deoxynucleoside kinase: 126769380, 126770645.
  dGMP => Deoxyguanosine. dGMP + H2O <=> Deoxyguanosine + Orthophosphate (R01968, EC 3.1.3.5, 3.1.3.89). Catalysed by 5'-nucleotidase: Nt5b, 126777046; 5'-deoxynucleotidase: 126768691.
  Deoxyguanosine <=> Guanine. Deoxyguanosine + Orthophosphate <=> Guanine + 2-Deoxy-D-ribose 1-phosphate (R01969, EC 2.4.2.1). Catalysed by purine-nucleoside phosphorylase: 126774561.
  dGMP <=> dGDP. ATP + dGMP <=> ADP + dGDP (R02090, EC 2.7.4.8). Catalysed by guanylate kinase: 126772206.
  UMP => Uridine. UMP + H2O <=> Uridine + Orthophosphate (R00963, EC 3.1.3.5). Catalysed by 5'-nucleotidase: Nt5b, 126777046.
  Uridine => UMP. ATP + Uridine <=> ADP + UMP (R00964, EC 2.7.1.48). Catalysed by uridine kinase: l(2)k01209 (126774301), Uck (126777606).
  Uridine => UMP. GTP + Uridine <=> GDP + UMP (R00968, EC 2.7.1.48). Catalysed by uridine kinase: l(2)k01209, Uck.
  Uridine <=> Uracil. Uridine + Orthophosphate <=> Uracil + alpha-D-Ribose 1-phosphate (R01876, EC 2.4.2.3). Catalysed by uridine phosphorylase: 126771318, 126777682.
  CMP => Cytidine. CMP + H2O <=> Cytidine + Orthophosphate (R00511, EC 3.1.3.5, 3.1.3.91). Catalysed by 5'-nucleotidase: Nt5b, 126777046; 7-methylguanosine nucleotidase: cN-IIIB (126781721), 126781927.
  Cytidine => CMP. ATP + Cytidine <=> ADP + CMP (R00513, EC 2.7.1.48). Catalysed by uridine kinase: l(2)k01209, Uck.
  CMP <=> CDP. ATP + CMP <=> ADP + CDP (R00512, EC 2.7.4.14). Catalysed by UMP-CMP kinase: Dak1.
  Cytidine => CMP. GTP + Cytidine <=> GDP + CMP (R00517, EC 2.7.1.48). Catalysed by uridine kinase: l(2)k01209, Uck.
  Cytidine => Uridine. Cytidine + H2O <=> Uridine + Ammonia (R01878, EC 3.5.4.5). Catalysed by cytidine deaminase: 126771801.
  dCMP => dUMP. dCMP + H2O <=> dUMP + Ammonia (R01663, EC 3.5.4.12). Catalysed by dCMP deaminase: 126776907.
  dUMP => dUDP. ATP + dUMP <=> ADP + dUDP (R02098, EC 2.7.4.9). Catalysed by dTMP kinase: 126770917.
  dUMP => Deoxyuridine. dUMP + H2O <=> Deoxyuridine + Orthophosphate (R02102, EC 3.1.3.5, 3.1.3.89). Catalysed by 5'-nucleotidase: Nt5b, 126777046; 5'-deoxynucleotidase: 126768691.
  Deoxyuridine => dUMP. ATP + Deoxyuridine <=> ADP + dUMP (R02099, EC 2.7.1.145). Catalysed by deoxynucleoside kinase: 126769380, 126770645.
  dCMP => Deoxycytidine. dCMP + H2O <=> Deoxycytidine + Orthophosphate (R01664, EC 3.1.3.5, 3.1.3.89). Catalysed by 5'-nucleotidase: Nt5b, 126777046; 5'-deoxynucleotidase: 126768691.
  Deoxycytidine => dCMP. ATP + Deoxycytidine <=> ADP + dCMP (R01666, EC 2.7.1.145). Catalysed by deoxynucleoside kinase: 126769380, 126770645.
  dCMP <=> dCDP. ATP + dCMP <=> ADP + dCDP (R01665, EC 2.7.4.14). Catalysed by UMP-CMP kinase: Dak1.
  Deoxycytidine => Deoxyuridine. Deoxycytidine + H2O <=> Deoxyuridine + Ammonia (R02485, EC 3.5.4.5). Catalysed by cytidine deaminase: 126771801.
  dTMP => Thymidine. dTMP + H2O <=> Thymidine + Orthophosphate (R01569, EC 3.1.3.5, 3.1.3.89). Catalysed by 5'-nucleotidase: Nt5b, 126777046; 5'-deoxynucleotidase: 126768691.
  Thymidine => dTMP. ATP + Thymidine <=> ADP + dTMP (R01567, EC 2.7.1.145). Catalysed by deoxynucleoside kinase: 126769380, 126770645.
  Adenosine <=> AMP. ATP + Adenosine <=> ADP + AMP (R00185, EC 2.7.1.20). Catalysed by adenosine kinase: Adk2 (126771632).
  Adenosine <=> Adenine. Adenosine + Orthophosphate <=> Adenine + alpha-D-Ribose 1-phosphate (R01561, EC 2.4.2.1). Catalysed by purine-nucleoside phosphorylase: 126774561.
  Xanthosine 5'-phosphate => Xanthosine. Xanthosine 5'-phosphate + H2O <=> Xanthosine + Orthophosphate (R02719, EC 3.1.3.5). Catalysed by 5'-nucleotidase: Nt5b, 126777046.
  Xanthosine <=> Xanthine. Xanthosine + Orthophosphate <=> Xanthine + alpha-D-Ribose 1-phosphate (R02297, EC 2.4.2.1). Catalysed by purine-nucleoside phosphorylase: 126774561.
  ATP => ADP. ATP + H2O <=> ADP + Orthophosphate (R00086, EC 3.6.1.15). Catalysed by nucleoside-triphosphatase: 126770456.
  XTP => Xanthosine 5'-phosphate. XTP + H2O <=> Xanthosine 5'-phosphate + Diphosphate (R02720, EC 3.6.1.66). Catalysed by XTP/dITP diphosphohydrolase: 126781394.
  dIDP <=> dITP. ATP + dIDP <=> ADP + dITP (R03530, EC 2.7.4.6). Catalysed by nucleoside-diphosphate kinase: nmdyn-D7, 126771684, awd.
  dITP => 2'-Deoxyinosine 5'-phosphate. dITP + H2O <=> 2'-Deoxyinosine 5'-phosphate + Diphosphate (R03531, EC 3.6.1.66). Catalysed by XTP/dITP diphosphohydrolase: 126781394.
  2'-Deoxyinosine 5'-phosphate => Deoxyinosine. 2'-Deoxyinosine 5'-phosphate + H2O <=> Deoxyinosine + Orthophosphate (R12958, EC 3.1.3.5, 3.1.3.89). Catalysed by 5'-nucleotidase: Nt5b, 126777046; 5'-deoxynucleotidase: 126768691.
  Deoxyinosine <=> Hypoxanthine. Deoxyinosine + Orthophosphate <=> Hypoxanthine + 2-Deoxy-D-ribose 1-phosphate (R02748, EC 2.4.2.1). Catalysed by purine-nucleoside phosphorylase: 126774561.
  IDP <=> ITP. ATP + IDP <=> ADP + ITP (R00722, EC 2.7.4.6). Catalysed by nucleoside-diphosphate kinase: nmdyn-D7, 126771684, awd.
  IDP => IMP. IDP + H2O <=> IMP + Orthophosphate (R00961, EC 3.6.1.6). Catalysed by ectonucleoside triphosphate diphosphohydrolase 5/6: NTPase; soluble calcium-activated nucleotidase 1: 126770586.
  dAMP <=> dADP. ATP + dAMP <=> ADP + dADP (R01547, EC 2.7.4.3). Catalysed by adenylate kinase: Ak2, Ak1; adenylate kinase: Ak6.
  dAMP => Deoxyadenosine. dAMP + H2O <=> Deoxyadenosine + Orthophosphate (R02088, EC 3.1.3.5, 3.1.3.89). Catalysed by 5'-nucleotidase: Nt5b, 126777046; 5'-deoxynucleotidase: 126768691.
  Deoxyadenosine => dAMP. ATP + Deoxyadenosine <=> ADP + dAMP (R02089, EC 2.7.1.145). Catalysed by deoxynucleoside kinase: 126769380, 126770645.
  Deoxyadenosine => Deoxyinosine. Deoxyadenosine + H2O <=> Deoxyinosine + Ammonia (R02556, EC 3.5.4.4). Catalysed by adenosine deaminase CECR1: 126775440, 126775441, 126775442.
  Deoxyadenosine <=> Adenine. Deoxyadenosine + Orthophosphate <=> Adenine + 2-Deoxy-D-ribose 1-phosphate (R02557, EC 2.4.2.1). Catalysed by purine-nucleoside phosphorylase: 126774561.

Name of this pathway: Nucleotide metabolism - Nymphalis io (European peacock)
KEGG pathway niq01232
Class: Pathway map

Modules complete in this genome:
  Adenine ribonucleotide biosynthesis, IMP => ADP,ATP (M00049)
  Guanine ribonucleotide biosynthesis, IMP => GDP,GTP (M00050)
  Pyrimidine ribonucleotide biosynthesis, UMP => UDP/UTP,CDP/CTP (M00052)
  Deoxyribonucleotide biosynthesis, ADP/GDP/CDP/UDP => dATP/dGTP/dCTP/dUTP (M00053)
  Pyrimidine deoxyribonucleotide biosynthesis, UDP => dTTP (M00938)
  Guanine ribonucleotide degradation, GMP => Urate (M00959)
  Adenine ribonucleotide degradation, AMP => Urate (M00958)
